GDP-mannose biosynthesis in an organism or community that the file does not name
Subsystem of filtered-Reactions.tbl (DriesClose/Validation-PaRMMoSaHN), a genome-scale metabolic model of an organism or community that the file does not name. It holds 5 reactions and 2 genes.

1. D-glucose-6-phosphate aldose-ketose-isomerase, EC 5.3.1.9
   D-glucose-6-phosphate <-> D-fructose-6-phosphate  (cytosol)
   Genes: NOEMGP_13320
   KEGG R00771; MetaNetX MNXR106678

2. beta-D-Glucose 6-phosphate ketol-isomerase, EC 5.3.1.9
   beta-D-Glucose 6-phosphate <-> D-fructose-6-phosphate  (cytosol)
   Genes: NOEMGP_13320

3. D-Mannose 6-phosphate 1,6-phosphomutase, EC 5.4.2.8, 2.7.5.7
   D-mannose-6-phosphate <-> D-Mannose1-phosphate  (cytosol)
   Genes: NOEMGP_11010
   KEGG R01818; MetaNetX MNXR101729

4. alpha-D-Glucose 6-phosphate ketol-isomerase, EC 5.3.1.9
   D-glucose-6-phosphate <-> beta-D-Glucose 6-phosphate  (cytosol)
   Genes: NOEMGP_13320

5. alpha-D-Glucose 6-phosphate ketol-isomerase, EC 5.3.1.9
   6-O-phosphonato-alpha-D-glucopyranose <-> 6-O-phosphonato-beta-D-fructofuranose  (cytosol)
   Genes: NOEMGP_13320

Genes: NOEMGP_13320, NOEMGP_11010